modelSCE_Amylase (edkerk/pcSecYeastSpecies): Reactions with no subsystem (part 22 of 132)
Organism: Saccharomyces cerevisiae S288C
21266 reactions and 874 genes.

3865. PI 3,5-P2 phosphatase (1-16:1, 2-18:1), cytoplasm (r_3189_1)
   H2O + 1-phosphatidyl-1D-myo-inositol 3,5-bisphosphate (1-16:1, 2-18:1) -> phosphate + 1-phosphatidyl-1D-myo-inositol 3-phosphate (1-16:1, 2-18:1)  (cytoplasm)
   Genes: INP52

3866. PI 3-P phosphatase (1-16:1, 2-18:1), cytoplasm (r_3125_1)
   H2O + 1-phosphatidyl-1D-myo-inositol 3-phosphate (1-16:1, 2-18:1) -> phosphate + 1-phosphatidyl-1D-myo-inositol (1-16:1, 2-18:1)  (cytoplasm)
   Genes: YMR1

3867. 1-phosphatidyl-1D-myo-inositol (1-16:1, 2-18:1) [cytoplasm] SLIME rxn (r_3968)
   1-phosphatidyl-1D-myo-inositol (1-16:1, 2-18:1) -> 0.835066 1-phosphatidyl-1D-myo-inositol backbone + 0.254413 C16:1 chain + 0.282467 C18:1 chain  (cytoplasm)

3868. PI 3-P phosphatase (1-16:1, 2-18:1), cytoplasm (r_3125_2)
   H2O + 1-phosphatidyl-1D-myo-inositol 3-phosphate (1-16:1, 2-18:1) -> phosphate + 1-phosphatidyl-1D-myo-inositol (1-16:1, 2-18:1)  (cytoplasm)
   Genes: INP52

3869. PI 3-P phosphatase (1-16:1, 2-18:1), cytoplasm (r_3125_3)
   H2O + 1-phosphatidyl-1D-myo-inositol 3-phosphate (1-16:1, 2-18:1) -> phosphate + 1-phosphatidyl-1D-myo-inositol (1-16:1, 2-18:1)  (cytoplasm)
   Genes: INP53

3870. PI 3,5-P2 phosphatase (1-16:1, 2-18:1), cytoplasm (r_3189_2)
   H2O + 1-phosphatidyl-1D-myo-inositol 3,5-bisphosphate (1-16:1, 2-18:1) -> phosphate + 1-phosphatidyl-1D-myo-inositol 3-phosphate (1-16:1, 2-18:1)  (cytoplasm)
   Genes: INP53

3871. PI 3,5-P2 phosphatase (1-18:0, 2-18:1), cytoplasm (r_3190_1)
   H2O + 1-phosphatidyl-1D-myo-inositol 3,5-bisphosphate (1-18:0, 2-18:1) -> phosphate + 1-phosphatidyl-1D-myo-inositol 3-phosphate (1-18:0, 2-18:1)  (cytoplasm)
   Genes: INP52

3872. PI 3-P phosphatase (1-18:0, 2-18:1), cytoplasm (r_3126_1)
   H2O + 1-phosphatidyl-1D-myo-inositol 3-phosphate (1-18:0, 2-18:1) -> phosphate + 1-phosphatidyl-1D-myo-inositol (1-18:0, 2-18:1)  (cytoplasm)
   Genes: YMR1

3873. 1-phosphatidyl-1D-myo-inositol (1-18:0, 2-18:1) [cytoplasm] SLIME rxn (r_3969)
   1-phosphatidyl-1D-myo-inositol (1-18:0, 2-18:1) -> 0.284483 C18:0 chain + 0.865136 1-phosphatidyl-1D-myo-inositol backbone + 0.282467 C18:1 chain  (cytoplasm)

3874. PI 3-P phosphatase (1-18:0, 2-18:1), cytoplasm (r_3126_2)
   H2O + 1-phosphatidyl-1D-myo-inositol 3-phosphate (1-18:0, 2-18:1) -> phosphate + 1-phosphatidyl-1D-myo-inositol (1-18:0, 2-18:1)  (cytoplasm)
   Genes: INP52

3875. PI 3-P phosphatase (1-18:0, 2-18:1), cytoplasm (r_3126_3)
   H2O + 1-phosphatidyl-1D-myo-inositol 3-phosphate (1-18:0, 2-18:1) -> phosphate + 1-phosphatidyl-1D-myo-inositol (1-18:0, 2-18:1)  (cytoplasm)
   Genes: INP53

3876. PI 3,5-P2 phosphatase (1-18:0, 2-18:1), cytoplasm (r_3190_2)
   H2O + 1-phosphatidyl-1D-myo-inositol 3,5-bisphosphate (1-18:0, 2-18:1) -> phosphate + 1-phosphatidyl-1D-myo-inositol 3-phosphate (1-18:0, 2-18:1)  (cytoplasm)
   Genes: INP53

3877. PI 3,5-P2 phosphatase (1-18:1, 2-18:1), cytoplasm (r_3191_1)
   H2O + 1-phosphatidyl-1D-myo-inositol 3,5-bisphosphate (1-18:1, 2-18:1) -> phosphate + 1-phosphatidyl-1D-myo-inositol 3-phosphate (1-18:1, 2-18:1)  (cytoplasm)
   Genes: INP52

3878. PI 3-P phosphatase (1-18:1, 2-18:1), cytoplasm (r_3127_1)
   H2O + 1-phosphatidyl-1D-myo-inositol 3-phosphate (1-18:1, 2-18:1) -> phosphate + 1-phosphatidyl-1D-myo-inositol (1-18:1, 2-18:1)  (cytoplasm)
   Genes: YMR1

3879. 1-phosphatidyl-1D-myo-inositol (1-18:1, 2-18:1) [cytoplasm] SLIME rxn (r_3970)
   1-phosphatidyl-1D-myo-inositol (1-18:1, 2-18:1) -> 0.86312 1-phosphatidyl-1D-myo-inositol backbone + 0.564934 C18:1 chain  (cytoplasm)

3880. PI 3-P phosphatase (1-18:1, 2-18:1), cytoplasm (r_3127_2)
   H2O + 1-phosphatidyl-1D-myo-inositol 3-phosphate (1-18:1, 2-18:1) -> phosphate + 1-phosphatidyl-1D-myo-inositol (1-18:1, 2-18:1)  (cytoplasm)
   Genes: INP52

3881. PI 3-P phosphatase (1-18:1, 2-18:1), cytoplasm (r_3127_3)
   H2O + 1-phosphatidyl-1D-myo-inositol 3-phosphate (1-18:1, 2-18:1) -> phosphate + 1-phosphatidyl-1D-myo-inositol (1-18:1, 2-18:1)  (cytoplasm)
   Genes: INP53

3882. PI 3,5-P2 phosphatase (1-18:1, 2-18:1), cytoplasm (r_3191_2)
   H2O + 1-phosphatidyl-1D-myo-inositol 3,5-bisphosphate (1-18:1, 2-18:1) -> phosphate + 1-phosphatidyl-1D-myo-inositol 3-phosphate (1-18:1, 2-18:1)  (cytoplasm)
   Genes: INP53

3883. PI 4,5-P2 phosphatase (1-16:0, 2-16:1), cytoplasm (r_3200_1)
   H2O + 1-phosphatidyl-1D-myo-inositol 4,5-bisphosphate (1-16:0, 2-16:1) -> phosphate + 1-phosphatidyl-1D-myo-inositol 4-phosphate (1-16:0, 2-16:1)  (cytoplasm)
   Genes: INP51

3884. PI 4-P phosphatase (1-16:0, 2-16:1), cytoplasm (r_3152_1)
   H2O + 1-phosphatidyl-1D-myo-inositol 4-phosphate (1-16:0, 2-16:1) -> phosphate + 1-phosphatidyl-1D-myo-inositol (1-16:0, 2-16:1)  (cytoplasm)
   Genes: INP52

3885. PI 4-P phosphatase (1-16:0, 2-16:1), cytoplasm (r_3152_2)
   H2O + 1-phosphatidyl-1D-myo-inositol 4-phosphate (1-16:0, 2-16:1) -> phosphate + 1-phosphatidyl-1D-myo-inositol (1-16:0, 2-16:1)  (cytoplasm)
   Genes: INP53

3886. PI 4,5-P2 phosphatase (1-16:0, 2-16:1), cytoplasm (r_3200_2)
   H2O + 1-phosphatidyl-1D-myo-inositol 4,5-bisphosphate (1-16:0, 2-16:1) -> phosphate + 1-phosphatidyl-1D-myo-inositol 4-phosphate (1-16:0, 2-16:1)  (cytoplasm)
   Genes: INP52

3887. PI 4,5-P2 phosphatase (1-16:0, 2-16:1), cytoplasm (r_3200_3)
   H2O + 1-phosphatidyl-1D-myo-inositol 4,5-bisphosphate (1-16:0, 2-16:1) -> phosphate + 1-phosphatidyl-1D-myo-inositol 4-phosphate (1-16:0, 2-16:1)  (cytoplasm)
   Genes: INP53

3888. PI 4,5-P2 phosphatase (1-16:1, 2-16:1), cytoplasm (r_3201_1)
   H2O + 1-phosphatidyl-1D-myo-inositol 4,5-bisphosphate (1-16:1, 2-16:1) -> phosphate + 1-phosphatidyl-1D-myo-inositol 4-phosphate (1-16:1, 2-16:1)  (cytoplasm)
   Genes: INP51

3889. PI 4-P phosphatase (1-16:1, 2-16:1), cytoplasm (r_3153_1)
   H2O + 1-phosphatidyl-1D-myo-inositol 4-phosphate (1-16:1, 2-16:1) -> phosphate + 1-phosphatidyl-1D-myo-inositol (1-16:1, 2-16:1)  (cytoplasm)
   Genes: INP52

3890. PI 4-P phosphatase (1-16:1, 2-16:1), cytoplasm (r_3153_2)
   H2O + 1-phosphatidyl-1D-myo-inositol 4-phosphate (1-16:1, 2-16:1) -> phosphate + 1-phosphatidyl-1D-myo-inositol (1-16:1, 2-16:1)  (cytoplasm)
   Genes: INP53

3891. PI 4,5-P2 phosphatase (1-16:1, 2-16:1), cytoplasm (r_3201_2)
   H2O + 1-phosphatidyl-1D-myo-inositol 4,5-bisphosphate (1-16:1, 2-16:1) -> phosphate + 1-phosphatidyl-1D-myo-inositol 4-phosphate (1-16:1, 2-16:1)  (cytoplasm)
   Genes: INP52

3892. PI 4,5-P2 phosphatase (1-16:1, 2-16:1), cytoplasm (r_3201_3)
   H2O + 1-phosphatidyl-1D-myo-inositol 4,5-bisphosphate (1-16:1, 2-16:1) -> phosphate + 1-phosphatidyl-1D-myo-inositol 4-phosphate (1-16:1, 2-16:1)  (cytoplasm)
   Genes: INP53

3893. PI 4,5-P2 phosphatase (1-18:0, 2-16:1), cytoplasm (r_3202_1)
   H2O + 1-phosphatidyl-1D-myo-inositol 4,5-bisphosphate (1-18:0, 2-16:1) -> phosphate + 1-phosphatidyl-1D-myo-inositol 4-phosphate (1-18:0, 2-16:1)  (cytoplasm)
   Genes: INP51

3894. PI 4-P phosphatase (1-18:0, 2-16:1), cytoplasm (r_3154_1)
   H2O + 1-phosphatidyl-1D-myo-inositol 4-phosphate (1-18:0, 2-16:1) -> phosphate + 1-phosphatidyl-1D-myo-inositol (1-18:0, 2-16:1)  (cytoplasm)
   Genes: INP52

3895. PI 4-P phosphatase (1-18:0, 2-16:1), cytoplasm (r_3154_2)
   H2O + 1-phosphatidyl-1D-myo-inositol 4-phosphate (1-18:0, 2-16:1) -> phosphate + 1-phosphatidyl-1D-myo-inositol (1-18:0, 2-16:1)  (cytoplasm)
   Genes: INP53

3896. PI 4,5-P2 phosphatase (1-18:0, 2-16:1), cytoplasm (r_3202_2)
   H2O + 1-phosphatidyl-1D-myo-inositol 4,5-bisphosphate (1-18:0, 2-16:1) -> phosphate + 1-phosphatidyl-1D-myo-inositol 4-phosphate (1-18:0, 2-16:1)  (cytoplasm)
   Genes: INP52

3897. PI 4,5-P2 phosphatase (1-18:0, 2-16:1), cytoplasm (r_3202_3)
   H2O + 1-phosphatidyl-1D-myo-inositol 4,5-bisphosphate (1-18:0, 2-16:1) -> phosphate + 1-phosphatidyl-1D-myo-inositol 4-phosphate (1-18:0, 2-16:1)  (cytoplasm)
   Genes: INP53

3898. PI 4,5-P2 phosphatase (1-18:1, 2-16:1), cytoplasm (r_3203_1)
   H2O + 1-phosphatidyl-1D-myo-inositol 4,5-bisphosphate (1-18:1, 2-16:1) -> phosphate + 1-phosphatidyl-1D-myo-inositol 4-phosphate (1-18:1, 2-16:1)  (cytoplasm)
   Genes: INP51

3899. PI 4-P phosphatase (1-18:1, 2-16:1), cytoplasm (r_3155_1)
   H2O + 1-phosphatidyl-1D-myo-inositol 4-phosphate (1-18:1, 2-16:1) -> phosphate + 1-phosphatidyl-1D-myo-inositol (1-18:1, 2-16:1)  (cytoplasm)
   Genes: INP52

3900. PI 4-P phosphatase (1-18:1, 2-16:1), cytoplasm (r_3155_2)
   H2O + 1-phosphatidyl-1D-myo-inositol 4-phosphate (1-18:1, 2-16:1) -> phosphate + 1-phosphatidyl-1D-myo-inositol (1-18:1, 2-16:1)  (cytoplasm)
   Genes: INP53

3901. PI 4,5-P2 phosphatase (1-18:1, 2-16:1), cytoplasm (r_3203_2)
   H2O + 1-phosphatidyl-1D-myo-inositol 4,5-bisphosphate (1-18:1, 2-16:1) -> phosphate + 1-phosphatidyl-1D-myo-inositol 4-phosphate (1-18:1, 2-16:1)  (cytoplasm)
   Genes: INP52

3902. PI 4,5-P2 phosphatase (1-18:1, 2-16:1), cytoplasm (r_3203_3)
   H2O + 1-phosphatidyl-1D-myo-inositol 4,5-bisphosphate (1-18:1, 2-16:1) -> phosphate + 1-phosphatidyl-1D-myo-inositol 4-phosphate (1-18:1, 2-16:1)  (cytoplasm)
   Genes: INP53

3903. PI 4,5-P2 phosphatase (1-16:0, 2-18:1), cytoplasm (r_3204_1)
   H2O + 1-phosphatidyl-1D-myo-inositol 4,5-bisphosphate (1-16:0, 2-18:1) -> phosphate + 1-phosphatidyl-1D-myo-inositol 4-phosphate (1-16:0, 2-18:1)  (cytoplasm)
   Genes: INP51

3904. PI 4-P phosphatase (1-16:0, 2-18:1), cytoplasm (r_3156_1)
   H2O + 1-phosphatidyl-1D-myo-inositol 4-phosphate (1-16:0, 2-18:1) -> phosphate + 1-phosphatidyl-1D-myo-inositol (1-16:0, 2-18:1)  (cytoplasm)
   Genes: INP52

3905. PI 4-P phosphatase (1-16:0, 2-18:1), cytoplasm (r_3156_2)
   H2O + 1-phosphatidyl-1D-myo-inositol 4-phosphate (1-16:0, 2-18:1) -> phosphate + 1-phosphatidyl-1D-myo-inositol (1-16:0, 2-18:1)  (cytoplasm)
   Genes: INP53

3906. PI 4,5-P2 phosphatase (1-16:0, 2-18:1), cytoplasm (r_3204_2)
   H2O + 1-phosphatidyl-1D-myo-inositol 4,5-bisphosphate (1-16:0, 2-18:1) -> phosphate + 1-phosphatidyl-1D-myo-inositol 4-phosphate (1-16:0, 2-18:1)  (cytoplasm)
   Genes: INP52

3907. PI 4,5-P2 phosphatase (1-16:0, 2-18:1), cytoplasm (r_3204_3)
   H2O + 1-phosphatidyl-1D-myo-inositol 4,5-bisphosphate (1-16:0, 2-18:1) -> phosphate + 1-phosphatidyl-1D-myo-inositol 4-phosphate (1-16:0, 2-18:1)  (cytoplasm)
   Genes: INP53

3908. PI 4,5-P2 phosphatase (1-16:1, 2-18:1), cytoplasm (r_3205_1)
   H2O + 1-phosphatidyl-1D-myo-inositol 4,5-bisphosphate (1-16:1, 2-18:1) -> phosphate + 1-phosphatidyl-1D-myo-inositol 4-phosphate (1-16:1, 2-18:1)  (cytoplasm)
   Genes: INP51

3909. PI 4-P phosphatase (1-16:1, 2-18:1), cytoplasm (r_3157_1)
   H2O + 1-phosphatidyl-1D-myo-inositol 4-phosphate (1-16:1, 2-18:1) -> phosphate + 1-phosphatidyl-1D-myo-inositol (1-16:1, 2-18:1)  (cytoplasm)
   Genes: INP52

3910. PI 4-P phosphatase (1-16:1, 2-18:1), cytoplasm (r_3157_2)
   H2O + 1-phosphatidyl-1D-myo-inositol 4-phosphate (1-16:1, 2-18:1) -> phosphate + 1-phosphatidyl-1D-myo-inositol (1-16:1, 2-18:1)  (cytoplasm)
   Genes: INP53

3911. PI 4,5-P2 phosphatase (1-16:1, 2-18:1), cytoplasm (r_3205_2)
   H2O + 1-phosphatidyl-1D-myo-inositol 4,5-bisphosphate (1-16:1, 2-18:1) -> phosphate + 1-phosphatidyl-1D-myo-inositol 4-phosphate (1-16:1, 2-18:1)  (cytoplasm)
   Genes: INP52

3912. PI 4,5-P2 phosphatase (1-16:1, 2-18:1), cytoplasm (r_3205_3)
   H2O + 1-phosphatidyl-1D-myo-inositol 4,5-bisphosphate (1-16:1, 2-18:1) -> phosphate + 1-phosphatidyl-1D-myo-inositol 4-phosphate (1-16:1, 2-18:1)  (cytoplasm)
   Genes: INP53

3913. PI 4,5-P2 phosphatase (1-18:0, 2-18:1), cytoplasm (r_3206_1)
   H2O + 1-phosphatidyl-1D-myo-inositol 4,5-bisphosphate (1-18:0, 2-18:1) -> phosphate + 1-phosphatidyl-1D-myo-inositol 4-phosphate (1-18:0, 2-18:1)  (cytoplasm)
   Genes: INP51

3914. PI 4-P phosphatase (1-18:0, 2-18:1), cytoplasm (r_3158_1)
   H2O + 1-phosphatidyl-1D-myo-inositol 4-phosphate (1-18:0, 2-18:1) -> phosphate + 1-phosphatidyl-1D-myo-inositol (1-18:0, 2-18:1)  (cytoplasm)
   Genes: INP52

3915. PI 4-P phosphatase (1-18:0, 2-18:1), cytoplasm (r_3158_2)
   H2O + 1-phosphatidyl-1D-myo-inositol 4-phosphate (1-18:0, 2-18:1) -> phosphate + 1-phosphatidyl-1D-myo-inositol (1-18:0, 2-18:1)  (cytoplasm)
   Genes: INP53

3916. PI 4,5-P2 phosphatase (1-18:0, 2-18:1), cytoplasm (r_3206_2)
   H2O + 1-phosphatidyl-1D-myo-inositol 4,5-bisphosphate (1-18:0, 2-18:1) -> phosphate + 1-phosphatidyl-1D-myo-inositol 4-phosphate (1-18:0, 2-18:1)  (cytoplasm)
   Genes: INP52

3917. PI 4,5-P2 phosphatase (1-18:0, 2-18:1), cytoplasm (r_3206_3)
   H2O + 1-phosphatidyl-1D-myo-inositol 4,5-bisphosphate (1-18:0, 2-18:1) -> phosphate + 1-phosphatidyl-1D-myo-inositol 4-phosphate (1-18:0, 2-18:1)  (cytoplasm)
   Genes: INP53

3918. PI 4,5-P2 phosphatase (1-18:1, 2-18:1), cytoplasm (r_3207_1)
   H2O + 1-phosphatidyl-1D-myo-inositol 4,5-bisphosphate (1-18:1, 2-18:1) -> phosphate + 1-phosphatidyl-1D-myo-inositol 4-phosphate (1-18:1, 2-18:1)  (cytoplasm)
   Genes: INP51

3919. PI 4-P phosphatase (1-18:1, 2-18:1), cytoplasm (r_3159_1)
   H2O + 1-phosphatidyl-1D-myo-inositol 4-phosphate (1-18:1, 2-18:1) -> phosphate + 1-phosphatidyl-1D-myo-inositol (1-18:1, 2-18:1)  (cytoplasm)
   Genes: INP52

3920. PI 4-P phosphatase (1-18:1, 2-18:1), cytoplasm (r_3159_2)
   H2O + 1-phosphatidyl-1D-myo-inositol 4-phosphate (1-18:1, 2-18:1) -> phosphate + 1-phosphatidyl-1D-myo-inositol (1-18:1, 2-18:1)  (cytoplasm)
   Genes: INP53

3921. PI 4,5-P2 phosphatase (1-18:1, 2-18:1), cytoplasm (r_3207_2)
   H2O + 1-phosphatidyl-1D-myo-inositol 4,5-bisphosphate (1-18:1, 2-18:1) -> phosphate + 1-phosphatidyl-1D-myo-inositol 4-phosphate (1-18:1, 2-18:1)  (cytoplasm)
   Genes: INP52

3922. PI 4,5-P2 phosphatase (1-18:1, 2-18:1), cytoplasm (r_3207_3)
   H2O + 1-phosphatidyl-1D-myo-inositol 4,5-bisphosphate (1-18:1, 2-18:1) -> phosphate + 1-phosphatidyl-1D-myo-inositol 4-phosphate (1-18:1, 2-18:1)  (cytoplasm)
   Genes: INP53

3923. PI 4,5-P2 phosphatase (1-16:0, 2-16:1), ER membrane (r_3208)
   H2O + 1-phosphatidyl-1D-myo-inositol 4,5-bisphosphate (1-16:0, 2-16:1) -> phosphate + 1-phosphatidyl-1D-myo-inositol 4-phosphate (1-16:0, 2-16:1)  (endoplasmic reticulum membrane)
   Genes: INP54

3924. PI 4-P phosphatase (1-16:0, 2-16:1), ER membrane (r_3160)
   H2O + 1-phosphatidyl-1D-myo-inositol 4-phosphate (1-16:0, 2-16:1) -> phosphate + 1-phosphatidyl-1D-myo-inositol (1-16:0, 2-16:1)  (endoplasmic reticulum membrane)
   Genes: SAC1

3925. PI 4,5-P2 phosphatase (1-16:1, 2-16:1), ER membrane (r_3209)
   H2O + 1-phosphatidyl-1D-myo-inositol 4,5-bisphosphate (1-16:1, 2-16:1) -> phosphate + 1-phosphatidyl-1D-myo-inositol 4-phosphate (1-16:1, 2-16:1)  (endoplasmic reticulum membrane)
   Genes: INP54

3926. PI 4-P phosphatase (1-16:1, 2-16:1), ER membrane (r_3161)
   H2O + 1-phosphatidyl-1D-myo-inositol 4-phosphate (1-16:1, 2-16:1) -> phosphate + 1-phosphatidyl-1D-myo-inositol (1-16:1, 2-16:1)  (endoplasmic reticulum membrane)
   Genes: SAC1

3927. PI 4,5-P2 phosphatase (1-18:0, 2-16:1), ER membrane (r_3210)
   H2O + 1-phosphatidyl-1D-myo-inositol 4,5-bisphosphate (1-18:0, 2-16:1) -> phosphate + 1-phosphatidyl-1D-myo-inositol 4-phosphate (1-18:0, 2-16:1)  (endoplasmic reticulum membrane)
   Genes: INP54

3928. PI 4-P phosphatase (1-18:0, 2-16:1), ER membrane (r_3162)
   H2O + 1-phosphatidyl-1D-myo-inositol 4-phosphate (1-18:0, 2-16:1) -> phosphate + 1-phosphatidyl-1D-myo-inositol (1-18:0, 2-16:1)  (endoplasmic reticulum membrane)
   Genes: SAC1

3929. PI 4,5-P2 phosphatase (1-18:1, 2-16:1), ER membrane (r_3211)
   H2O + 1-phosphatidyl-1D-myo-inositol 4,5-bisphosphate (1-18:1, 2-16:1) -> phosphate + 1-phosphatidyl-1D-myo-inositol 4-phosphate (1-18:1, 2-16:1)  (endoplasmic reticulum membrane)
   Genes: INP54

3930. PI 4-P phosphatase (1-18:1, 2-16:1), ER membrane (r_3163)
   H2O + 1-phosphatidyl-1D-myo-inositol 4-phosphate (1-18:1, 2-16:1) -> phosphate + 1-phosphatidyl-1D-myo-inositol (1-18:1, 2-16:1)  (endoplasmic reticulum membrane)
   Genes: SAC1

3931. PI 4,5-P2 phosphatase (1-16:0, 2-18:1), ER membrane (r_3212)
   H2O + 1-phosphatidyl-1D-myo-inositol 4,5-bisphosphate (1-16:0, 2-18:1) -> phosphate + 1-phosphatidyl-1D-myo-inositol 4-phosphate (1-16:0, 2-18:1)  (endoplasmic reticulum membrane)
   Genes: INP54

3932. PI 4-P phosphatase (1-16:0, 2-18:1), ER membrane (r_3164)
   H2O + 1-phosphatidyl-1D-myo-inositol 4-phosphate (1-16:0, 2-18:1) -> phosphate + 1-phosphatidyl-1D-myo-inositol (1-16:0, 2-18:1)  (endoplasmic reticulum membrane)
   Genes: SAC1

3933. PI 4,5-P2 phosphatase (1-16:1, 2-18:1), ER membrane (r_3213)
   H2O + 1-phosphatidyl-1D-myo-inositol 4,5-bisphosphate (1-16:1, 2-18:1) -> phosphate + 1-phosphatidyl-1D-myo-inositol 4-phosphate (1-16:1, 2-18:1)  (endoplasmic reticulum membrane)
   Genes: INP54

3934. PI 4-P phosphatase (1-16:1, 2-18:1), ER membrane (r_3165)
   H2O + 1-phosphatidyl-1D-myo-inositol 4-phosphate (1-16:1, 2-18:1) -> phosphate + 1-phosphatidyl-1D-myo-inositol (1-16:1, 2-18:1)  (endoplasmic reticulum membrane)
   Genes: SAC1

3935. PI 4,5-P2 phosphatase (1-18:0, 2-18:1), ER membrane (r_3214)
   H2O + 1-phosphatidyl-1D-myo-inositol 4,5-bisphosphate (1-18:0, 2-18:1) -> phosphate + 1-phosphatidyl-1D-myo-inositol 4-phosphate (1-18:0, 2-18:1)  (endoplasmic reticulum membrane)
   Genes: INP54

3936. PI 4-P phosphatase (1-18:0, 2-18:1), ER membrane (r_3166)
   H2O + 1-phosphatidyl-1D-myo-inositol 4-phosphate (1-18:0, 2-18:1) -> phosphate + 1-phosphatidyl-1D-myo-inositol (1-18:0, 2-18:1)  (endoplasmic reticulum membrane)
   Genes: SAC1

3937. PI 4,5-P2 phosphatase (1-18:1, 2-18:1), ER membrane (r_3215)
   H2O + 1-phosphatidyl-1D-myo-inositol 4,5-bisphosphate (1-18:1, 2-18:1) -> phosphate + 1-phosphatidyl-1D-myo-inositol 4-phosphate (1-18:1, 2-18:1)  (endoplasmic reticulum membrane)
   Genes: INP54

3938. PI 4-P phosphatase (1-18:1, 2-18:1), ER membrane (r_3167)
   H2O + 1-phosphatidyl-1D-myo-inositol 4-phosphate (1-18:1, 2-18:1) -> phosphate + 1-phosphatidyl-1D-myo-inositol (1-18:1, 2-18:1)  (endoplasmic reticulum membrane)
   Genes: SAC1

3939. lysoPA phosphatase (16:0), cytoplasm (r_3240)
   H2O + 1-acyl-sn-glycerol 3-phosphate (16:0) -> phosphate + 1-monoglyceride (16:0)  (cytoplasm)
   Genes: PHM8

3940. lysoPA phosphatase (16:1), cytoplasm (r_3241)
   H2O + 1-acyl-sn-glycerol 3-phosphate (16:1) -> phosphate + 1-monoglyceride (16:1)  (cytoplasm)
   Genes: PHM8

3941. lysoPA phosphatase (18:0), cytoplasm (r_3242)
   H2O + 1-acyl-sn-glycerol 3-phosphate (18:0) -> phosphate + 1-monoglyceride (18:0)  (cytoplasm)
   Genes: PHM8

3942. lysoPA phosphatase (18:1), cytoplasm (r_3243)
   H2O + 1-acyl-sn-glycerol 3-phosphate (18:1) -> phosphate + 1-monoglyceride (18:1)  (cytoplasm)
   Genes: PHM8

3943. lysoPA phosphatase (16:0), vacuolar membrane (r_3244)
   H2O + 1-acyl-sn-glycerol 3-phosphate (16:0) -> phosphate + 1-monoglyceride (16:0)  (vacuolar membrane)
   Genes: DPP1

3944. lysoPA phosphatase (16:1), vacuolar membrane (r_3245)
   H2O + 1-acyl-sn-glycerol 3-phosphate (16:1) -> phosphate + 1-monoglyceride (16:1)  (vacuolar membrane)
   Genes: DPP1

3945. lysoPA phosphatase (18:0), vacuolar membrane (r_3246)
   H2O + 1-acyl-sn-glycerol 3-phosphate (18:0) -> phosphate + 1-monoglyceride (18:0)  (vacuolar membrane)
   Genes: DPP1

3946. lysoPA phosphatase (18:1), vacuolar membrane (r_3247)
   H2O + 1-acyl-sn-glycerol 3-phosphate (18:1) -> phosphate + 1-monoglyceride (18:1)  (vacuolar membrane)
   Genes: DPP1

3947. lysoPA phosphatase (16:0), Golgi membrane (r_3248)
   H2O + 1-acyl-sn-glycerol 3-phosphate (16:0) -> phosphate + 1-monoglyceride (16:0)  (Golgi membrane)
   Genes: LPP1

3948. lysoPA phosphatase (16:1), Golgi membrane (r_3249)
   H2O + 1-acyl-sn-glycerol 3-phosphate (16:1) -> phosphate + 1-monoglyceride (16:1)  (Golgi membrane)
   Genes: LPP1

3949. lysoPA phosphatase (18:0), Golgi membrane (r_3250)
   H2O + 1-acyl-sn-glycerol 3-phosphate (18:0) -> phosphate + 1-monoglyceride (18:0)  (Golgi membrane)
   Genes: LPP1

3950. lysoPA phosphatase (18:1), Golgi membrane (r_3251)
   H2O + 1-acyl-sn-glycerol 3-phosphate (18:1) -> phosphate + 1-monoglyceride (18:1)  (Golgi membrane)
   Genes: LPP1

3951. ergosteryl ester hydrolase (16:1), lipid particle (r_3252_1)
   ergosteryl palmitoleate + H2O -> ergosterol + H+ + palmitoleate  (lipid particle)
   Genes: TGL1

3952. fatty-acid--CoA ligase (hexadecenoate), lipid particle (r_2203_1_fwd)
   coenzyme A + ATP + palmitoleate -> diphosphate + AMP + palmitoleoyl-CoA(4-)  (lipid particle)
   Genes: FAA4

3953. fatty-acid--CoA ligase (hexadecenoate), lipid particle (r_2203_1_rvs)
   diphosphate + AMP + palmitoleoyl-CoA(4-) -> coenzyme A + ATP + palmitoleate  (lipid particle)
   Genes: FAA4

3954. fatty-acid--CoA ligase (hexadecenoate), lipid particle (r_2203_2_fwd)
   coenzyme A + ATP + palmitoleate -> diphosphate + AMP + palmitoleoyl-CoA(4-)  (lipid particle)
   Genes: FAA1

3955. fatty-acid--CoA ligase (hexadecenoate), lipid particle (r_2203_2_rvs)
   diphosphate + AMP + palmitoleoyl-CoA(4-) -> coenzyme A + ATP + palmitoleate  (lipid particle)
   Genes: FAA1

3956. glycerol-3-phosphate acyltransferase (16:1), lipid particle (r_2317)
   palmitoleoyl-CoA(4-) + glycerol 3-phosphate -> coenzyme A + 1-acyl-sn-glycerol 3-phosphate (16:1)  (lipid particle)
   Genes: GPT2

3957. 1-acyl-sn-glycerol-3-phosphate acyltransferase (1-16:1, 2-18:1), lipid particle (r_2341_1)
   oleoyl-CoA + 1-acyl-sn-glycerol 3-phosphate (16:1) -> coenzyme A + phosphatidate (1-16:1, 2-18:1)  (lipid particle)
   Genes: SLC1

3958. 1-acyl-sn-glycerol-3-phosphate acyltransferase (1-16:1, 2-18:1), lipid particle (r_2341_2)
   oleoyl-CoA + 1-acyl-sn-glycerol 3-phosphate (16:1) -> coenzyme A + phosphatidate (1-16:1, 2-18:1)  (lipid particle)
   Genes: TGL4

3959. 1-acyl-sn-glycerol-3-phosphate acyltransferase (1-16:1, 2-18:1), lipid particle (r_2341_3)
   oleoyl-CoA + 1-acyl-sn-glycerol 3-phosphate (16:1) -> coenzyme A + phosphatidate (1-16:1, 2-18:1)  (lipid particle)
   Genes: TGL5

3960. dihydroxyacetone phosphate acyltransferase (16:1), lipid particle (r_2321)
   palmitoleoyl-CoA(4-) + dihydroxyacetone phosphate -> coenzyme A + acylglycerone phosphate (16:1)  (lipid particle)
   Genes: GPT2

3961. acyl dhap reductase (16:1), lipid particle (r_2329)
   H+ + acylglycerone phosphate (16:1) + NADPH -> 1-acyl-sn-glycerol 3-phosphate (16:1) + NADP(+)  (lipid particle)
   Genes: AYR1

3962. diacylglycerol acyltransferase (1-16:0, 2-16:1, 3-16:1), lipid particle (r_2408)
   palmitoleoyl-CoA(4-) + diglyceride (1-16:0, 2-16:1) -> coenzyme A + triglyceride (1-16:0, 2-16:1, 3-16:1)  (lipid particle)
   Genes: DGA1

3963. TAG lipase (1-16:0, 2-16:1, 3-16:1), lipid particle (r_3265_1)
   triglyceride (1-16:0, 2-16:1, 3-16:1) + H2O -> H+ + palmitoleate + diglyceride (1-16:0, 2-16:1)  (lipid particle)
   Genes: LDH1

3964. diacylglycerol acyltransferase (1-16:0, 2-16:1, 3-16:0), lipid particle (r_2400)
   palmitoyl-CoA + diglyceride (1-16:0, 2-16:1) -> coenzyme A + triglyceride (1-16:0, 2-16:1, 3-16:0)  (lipid particle)
   Genes: DGA1

3965. TAG lipase (1-16:0, 2-16:1, 3-16:0), lipid particle (r_3264_1)
   triglyceride (1-16:0, 2-16:1, 3-16:0) + H2O -> H+ + palmitate + diglyceride (1-16:0, 2-16:1)  (lipid particle)
   Genes: LDH1

3966. fatty-acid--CoA ligase (hexadecanoate), lipid particle (r_2202_1_fwd)
   coenzyme A + ATP + palmitate -> diphosphate + AMP + palmitoyl-CoA  (lipid particle)
   Genes: FAA4

3967. fatty-acid--CoA ligase (hexadecanoate), lipid particle (r_2202_1_rvs)
   diphosphate + AMP + palmitoyl-CoA -> coenzyme A + ATP + palmitate  (lipid particle)
   Genes: FAA4

3968. fatty-acid--CoA ligase (hexadecanoate), lipid particle (r_2202_2_fwd)
   coenzyme A + ATP + palmitate -> diphosphate + AMP + palmitoyl-CoA  (lipid particle)
   Genes: FAA1

3969. fatty-acid--CoA ligase (hexadecanoate), lipid particle (r_2202_2_rvs)
   diphosphate + AMP + palmitoyl-CoA -> coenzyme A + ATP + palmitate  (lipid particle)
   Genes: FAA1

3970. glycerol-3-phosphate acyltransferase (16:0), lipid particle (r_2316)
   palmitoyl-CoA + glycerol 3-phosphate -> coenzyme A + 1-acyl-sn-glycerol 3-phosphate (16:0)  (lipid particle)
   Genes: GPT2

3971. 1-acyl-sn-glycerol-3-phosphate acyltransferase (1-16:0, 2-18:1), lipid particle (r_2340_1)
   oleoyl-CoA + 1-acyl-sn-glycerol 3-phosphate (16:0) -> coenzyme A + phosphatidate (1-16:0, 2-18:1)  (lipid particle)
   Genes: SLC1

3972. 1-acyl-sn-glycerol-3-phosphate acyltransferase (1-16:0, 2-18:1), lipid particle (r_2340_2)
   oleoyl-CoA + 1-acyl-sn-glycerol 3-phosphate (16:0) -> coenzyme A + phosphatidate (1-16:0, 2-18:1)  (lipid particle)
   Genes: TGL4

3973. 1-acyl-sn-glycerol-3-phosphate acyltransferase (1-16:0, 2-18:1), lipid particle (r_2340_3)
   oleoyl-CoA + 1-acyl-sn-glycerol 3-phosphate (16:0) -> coenzyme A + phosphatidate (1-16:0, 2-18:1)  (lipid particle)
   Genes: TGL5

3974. dihydroxyacetone phosphate acyltransferase (16:0), lipid particle (r_2320)
   palmitoyl-CoA + dihydroxyacetone phosphate -> coenzyme A + acylglycerone phosphate (16:0)  (lipid particle)
   Genes: GPT2

3975. acyl dhap reductase (16:0), lipid particle (r_2328)
   H+ + acylglycerone phosphate (16:0) + NADPH -> 1-acyl-sn-glycerol 3-phosphate (16:0) + NADP(+)  (lipid particle)
   Genes: AYR1

3976. diacylglycerol acyltransferase (1-16:0, 2-18:1, 3-16:0), lipid particle (r_2401)
   palmitoyl-CoA + diglyceride (1-16:0, 2-18:1) -> coenzyme A + triglyceride (1-16:0, 2-18:1, 3-16:0)  (lipid particle)
   Genes: DGA1

3977. TAG lipase (1-16:0, 2-18:1, 3-16:0), lipid particle (r_3280_1)
   triglyceride (1-16:0, 2-18:1, 3-16:0) + H2O -> H+ + palmitate + diglyceride (1-16:0, 2-18:1)  (lipid particle)
   Genes: LDH1

3978. diacylglycerol acyltransferase (1-16:0, 2-18:1, 3-16:1), lipid particle (r_2409)
   palmitoleoyl-CoA(4-) + diglyceride (1-16:0, 2-18:1) -> coenzyme A + triglyceride (1-16:0, 2-18:1, 3-16:1)  (lipid particle)
   Genes: DGA1

3979. TAG lipase (1-16:0, 2-18:1, 3-16:1), lipid particle (r_3281_1)
   triglyceride (1-16:0, 2-18:1, 3-16:1) + H2O -> H+ + palmitoleate + diglyceride (1-16:0, 2-18:1)  (lipid particle)
   Genes: LDH1

3980. diacylglycerol acyltransferase (1-16:0, 2-18:1, 3-18:0), lipid particle (r_2417)
   stearoyl-CoA + diglyceride (1-16:0, 2-18:1) -> coenzyme A + triglyceride (1-16:0, 2-18:1, 3-18:0)  (lipid particle)
   Genes: DGA1

3981. TAG lipase (1-16:0, 2-18:1, 3-18:0), lipid particle (r_3282_1)
   triglyceride (1-16:0, 2-18:1, 3-18:0) + H2O -> H+ + stearate + diglyceride (1-16:0, 2-18:1)  (lipid particle)
   Genes: LDH1

3982. fatty-acid--CoA ligase (octadecanoate), lipid particle (r_2204_1_fwd)
   coenzyme A + ATP + stearate -> diphosphate + AMP + stearoyl-CoA  (lipid particle)
   Genes: FAA4

3983. fatty-acid--CoA ligase (octadecanoate), lipid particle (r_2204_1_rvs)
   diphosphate + AMP + stearoyl-CoA -> coenzyme A + ATP + stearate  (lipid particle)
   Genes: FAA4

3984. fatty-acid--CoA ligase (octadecanoate), lipid particle (r_2204_2_fwd)
   coenzyme A + ATP + stearate -> diphosphate + AMP + stearoyl-CoA  (lipid particle)
   Genes: FAA1

3985. fatty-acid--CoA ligase (octadecanoate), lipid particle (r_2204_2_rvs)
   diphosphate + AMP + stearoyl-CoA -> coenzyme A + ATP + stearate  (lipid particle)
   Genes: FAA1

3986. glycerol-3-phosphate acyltransferase (18:0), lipid particle (r_2318)
   stearoyl-CoA + glycerol 3-phosphate -> coenzyme A + 1-acyl-sn-glycerol 3-phosphate (18:0)  (lipid particle)
   Genes: GPT2

3987. 1-acyl-sn-glycerol-3-phosphate acyltransferase (1-18:0, 2-18:1), lipid particle (r_2342_1)
   oleoyl-CoA + 1-acyl-sn-glycerol 3-phosphate (18:0) -> coenzyme A + phosphatidate (1-18:0, 2-18:1)  (lipid particle)
   Genes: SLC1

3988. 1-acyl-sn-glycerol-3-phosphate acyltransferase (1-18:0, 2-18:1), lipid particle (r_2342_2)
   oleoyl-CoA + 1-acyl-sn-glycerol 3-phosphate (18:0) -> coenzyme A + phosphatidate (1-18:0, 2-18:1)  (lipid particle)
   Genes: TGL4

3989. 1-acyl-sn-glycerol-3-phosphate acyltransferase (1-18:0, 2-18:1), lipid particle (r_2342_3)
   oleoyl-CoA + 1-acyl-sn-glycerol 3-phosphate (18:0) -> coenzyme A + phosphatidate (1-18:0, 2-18:1)  (lipid particle)
   Genes: TGL5

3990. dihydroxyacetone phosphate acyltransferase (18:0), lipid particle (r_2322)
   stearoyl-CoA + dihydroxyacetone phosphate -> coenzyme A + acylglycerone phosphate (18:0)  (lipid particle)
   Genes: GPT2

3991. acyl dhap reductase (18:0), lipid particle (r_2330)
   H+ + acylglycerone phosphate (18:0) + NADPH -> 1-acyl-sn-glycerol 3-phosphate (18:0) + NADP(+)  (lipid particle)
   Genes: AYR1

3992. diacylglycerol acyltransferase (1-16:0, 2-16:1, 3-18:0), lipid particle (r_2416)
   stearoyl-CoA + diglyceride (1-16:0, 2-16:1) -> coenzyme A + triglyceride (1-16:0, 2-16:1, 3-18:0)  (lipid particle)
   Genes: DGA1

3993. TAG lipase (1-16:0, 2-16:1, 3-18:0), lipid particle (r_3266_1)
   triglyceride (1-16:0, 2-16:1, 3-18:0) + H2O -> H+ + stearate + diglyceride (1-16:0, 2-16:1)  (lipid particle)
   Genes: LDH1

3994. diacylglycerol acyltransferase (1-16:0, 2-16:1, 3-18:1), lipid particle (r_2424)
   oleoyl-CoA + diglyceride (1-16:0, 2-16:1) -> coenzyme A + triglyceride (1-16:0, 2-16:1, 3-18:1)  (lipid particle)
   Genes: DGA1

3995. TAG lipase (1-16:0, 2-16:1, 3-18:1), lipid particle (r_3267_1)
   triglyceride (1-16:0, 2-16:1, 3-18:1) + H2O -> H+ + oleate + diglyceride (1-16:0, 2-16:1)  (lipid particle)
   Genes: LDH1

3996. fatty-acid--CoA ligase (octadecenoate), lipid particle (r_2205_1_fwd)
   coenzyme A + ATP + oleate -> diphosphate + AMP + oleoyl-CoA  (lipid particle)
   Genes: FAA4

3997. fatty-acid--CoA ligase (octadecenoate), lipid particle (r_2205_1_rvs)
   diphosphate + AMP + oleoyl-CoA -> coenzyme A + ATP + oleate  (lipid particle)
   Genes: FAA4

3998. fatty-acid--CoA ligase (octadecenoate), lipid particle (r_2205_2_fwd)
   coenzyme A + ATP + oleate -> diphosphate + AMP + oleoyl-CoA  (lipid particle)
   Genes: FAA1

3999. fatty-acid--CoA ligase (octadecenoate), lipid particle (r_2205_2_rvs)
   diphosphate + AMP + oleoyl-CoA -> coenzyme A + ATP + oleate  (lipid particle)
   Genes: FAA1

4000. glycerol-3-phosphate acyltransferase (18:1), lipid particle (r_2319)
   oleoyl-CoA + glycerol 3-phosphate -> coenzyme A + 1-acyl-sn-glycerol 3-phosphate (18:1)  (lipid particle)
   Genes: GPT2

4001. 1-acyl-sn-glycerol-3-phosphate acyltransferase (1-18:1, 2-18:1), lipid particle (r_2343_1)
   oleoyl-CoA + 1-acyl-sn-glycerol 3-phosphate (18:1) -> coenzyme A + phosphatidate (1-18:1, 2-18:1)  (lipid particle)
   Genes: SLC1

4002. 1-acyl-sn-glycerol-3-phosphate acyltransferase (1-18:1, 2-18:1), lipid particle (r_2343_2)
   oleoyl-CoA + 1-acyl-sn-glycerol 3-phosphate (18:1) -> coenzyme A + phosphatidate (1-18:1, 2-18:1)  (lipid particle)
   Genes: TGL4

4003. 1-acyl-sn-glycerol-3-phosphate acyltransferase (1-18:1, 2-18:1), lipid particle (r_2343_3)
   oleoyl-CoA + 1-acyl-sn-glycerol 3-phosphate (18:1) -> coenzyme A + phosphatidate (1-18:1, 2-18:1)  (lipid particle)
   Genes: TGL5

4004. dihydroxyacetone phosphate acyltransferase (18:1), lipid particle (r_2323)
   oleoyl-CoA + dihydroxyacetone phosphate -> coenzyme A + acylglycerone phosphate (18:1)  (lipid particle)
   Genes: GPT2

4005. acyl dhap reductase (18:1), lipid particle (r_2331)
   H+ + acylglycerone phosphate (18:1) + NADPH -> 1-acyl-sn-glycerol 3-phosphate (18:1) + NADP(+)  (lipid particle)
   Genes: AYR1

4006. diacylglycerol acyltransferase (1-16:0, 2-18:1, 3-18:1), lipid particle (r_2425)
   oleoyl-CoA + diglyceride (1-16:0, 2-18:1) -> coenzyme A + triglyceride (1-16:0, 2-18:1, 3-18:1)  (lipid particle)
   Genes: DGA1

4007. TAG lipase (1-16:0, 2-18:1, 3-18:1), lipid particle (r_3283_1)
   triglyceride (1-16:0, 2-18:1, 3-18:1) + H2O -> H+ + oleate + diglyceride (1-16:0, 2-18:1)  (lipid particle)
   Genes: LDH1

4008. DAG lipase (1-16:0, 2-18:1), lipid particle (r_3300)
   diglyceride (1-16:0, 2-18:1) + H2O -> H+ + oleate + 1-monoglyceride (16:0)  (lipid particle)
   Genes: TGL3

4009. MAG lipase (1-16:0), lipid particle (r_3308)
   H2O + 1-monoglyceride (16:0) -> H+ + palmitate + glycerol  (lipid particle)
   Genes: YJU3

4010. TAG lipase (1-16:0, 2-18:1, 3-18:1), lipid particle (r_3283_2)
   triglyceride (1-16:0, 2-18:1, 3-18:1) + H2O -> H+ + oleate + diglyceride (1-16:0, 2-18:1)  (lipid particle)
   Genes: TGL4

4011. TAG lipase (1-16:0, 2-18:1, 3-18:1), lipid particle (r_3283_3)
   triglyceride (1-16:0, 2-18:1, 3-18:1) + H2O -> H+ + oleate + diglyceride (1-16:0, 2-18:1)  (lipid particle)
   Genes: TGL3

4012. TAG lipase (1-16:0, 2-18:1, 3-18:1), lipid particle (r_3283_4)
   triglyceride (1-16:0, 2-18:1, 3-18:1) + H2O -> H+ + oleate + diglyceride (1-16:0, 2-18:1)  (lipid particle)
   Genes: TGL5

4013. diacylglycerol acyltransferase (1-16:1, 2-16:1, 3-18:1), lipid particle (r_2426)
   oleoyl-CoA + diglyceride (1-16:1, 2-16:1) -> coenzyme A + triglyceride (1-16:1, 2-16:1, 3-18:1)  (lipid particle)
   Genes: DGA1

4014. TAG lipase (1-16:1, 2-16:1, 3-18:1), lipid particle (r_3271_1)
   triglyceride (1-16:1, 2-16:1, 3-18:1) + H2O -> H+ + oleate + diglyceride (1-16:1, 2-16:1)  (lipid particle)
   Genes: LDH1

4015. diacylglycerol acyltransferase (1-16:1, 2-16:1, 3-16:0), lipid particle (r_2402)
   palmitoyl-CoA + diglyceride (1-16:1, 2-16:1) -> coenzyme A + triglyceride (1-16:1, 2-16:1, 3-16:0)  (lipid particle)
   Genes: DGA1

4016. TAG lipase (1-16:1, 2-16:1, 3-16:0), lipid particle (r_3268_1)
   triglyceride (1-16:1, 2-16:1, 3-16:0) + H2O -> H+ + palmitate + diglyceride (1-16:1, 2-16:1)  (lipid particle)
   Genes: LDH1

4017. diacylglycerol acyltransferase (1-16:1, 2-16:1, 3-16:1), lipid particle (r_2410)
   palmitoleoyl-CoA(4-) + diglyceride (1-16:1, 2-16:1) -> coenzyme A + triglyceride (1-16:1, 2-16:1, 3-16:1)  (lipid particle)
   Genes: DGA1

4018. TAG lipase (1-16:1, 2-16:1, 3-16:1), lipid particle (r_3269_1)
   triglyceride (1-16:1, 2-16:1, 3-16:1) + H2O -> H+ + palmitoleate + diglyceride (1-16:1, 2-16:1)  (lipid particle)
   Genes: LDH1

4019. diacylglycerol acyltransferase (1-16:1, 2-16:1, 3-18:0), lipid particle (r_2418)
   stearoyl-CoA + diglyceride (1-16:1, 2-16:1) -> coenzyme A + triglyceride (1-16:1, 2-16:1, 3-18:0)  (lipid particle)
   Genes: DGA1

4020. TAG lipase (1-16:1, 2-16:1, 3-18:0), lipid particle (r_3270_1)
   triglyceride (1-16:1, 2-16:1, 3-18:0) + H2O -> H+ + stearate + diglyceride (1-16:1, 2-16:1)  (lipid particle)
   Genes: LDH1

4021. DAG lipase (1-16:1, 2-16:1), lipid particle (r_3297_1)
   diglyceride (1-16:1, 2-16:1) + H2O -> H+ + palmitoleate + 1-monoglyceride (16:1)  (lipid particle)
   Genes: ATG15

4022. MAG lipase (1-16:1), lipid particle (r_3309)
   H2O + 1-monoglyceride (16:1) -> H+ + palmitoleate + glycerol  (lipid particle)
   Genes: YJU3

4023. DAG lipase (1-16:1, 2-16:1), lipid particle (r_3297_2)
   diglyceride (1-16:1, 2-16:1) + H2O -> H+ + palmitoleate + 1-monoglyceride (16:1)  (lipid particle)
   Genes: TGL3

4024. TAG lipase (1-16:1, 2-16:1, 3-18:0), lipid particle (r_3270_2)
   triglyceride (1-16:1, 2-16:1, 3-18:0) + H2O -> H+ + stearate + diglyceride (1-16:1, 2-16:1)  (lipid particle)
   Genes: TGL4

4025. TAG lipase (1-16:1, 2-16:1, 3-18:0), lipid particle (r_3270_3)
   triglyceride (1-16:1, 2-16:1, 3-18:0) + H2O -> H+ + stearate + diglyceride (1-16:1, 2-16:1)  (lipid particle)
   Genes: TGL3

4026. TAG lipase (1-16:1, 2-16:1, 3-18:0), lipid particle (r_3270_4)
   triglyceride (1-16:1, 2-16:1, 3-18:0) + H2O -> H+ + stearate + diglyceride (1-16:1, 2-16:1)  (lipid particle)
   Genes: TGL5

4027. TAG lipase (1-16:1, 2-16:1, 3-16:1), lipid particle (r_3269_2)
   triglyceride (1-16:1, 2-16:1, 3-16:1) + H2O -> H+ + palmitoleate + diglyceride (1-16:1, 2-16:1)  (lipid particle)
   Genes: TGL4

4028. TAG lipase (1-16:1, 2-16:1, 3-16:1), lipid particle (r_3269_3)
   triglyceride (1-16:1, 2-16:1, 3-16:1) + H2O -> H+ + palmitoleate + diglyceride (1-16:1, 2-16:1)  (lipid particle)
   Genes: TGL3

4029. TAG lipase (1-16:1, 2-16:1, 3-16:1), lipid particle (r_3269_4)
   triglyceride (1-16:1, 2-16:1, 3-16:1) + H2O -> H+ + palmitoleate + diglyceride (1-16:1, 2-16:1)  (lipid particle)
   Genes: TGL5

4030. TAG lipase (1-16:1, 2-16:1, 3-16:0), lipid particle (r_3268_2)
   triglyceride (1-16:1, 2-16:1, 3-16:0) + H2O -> H+ + palmitate + diglyceride (1-16:1, 2-16:1)  (lipid particle)
   Genes: TGL4

4031. TAG lipase (1-16:1, 2-16:1, 3-16:0), lipid particle (r_3268_3)
   triglyceride (1-16:1, 2-16:1, 3-16:0) + H2O -> H+ + palmitate + diglyceride (1-16:1, 2-16:1)  (lipid particle)
   Genes: TGL3

4032. TAG lipase (1-16:1, 2-16:1, 3-16:0), lipid particle (r_3268_4)
   triglyceride (1-16:1, 2-16:1, 3-16:0) + H2O -> H+ + palmitate + diglyceride (1-16:1, 2-16:1)  (lipid particle)
   Genes: TGL5

4033. TAG lipase (1-16:1, 2-16:1, 3-18:1), lipid particle (r_3271_2)
   triglyceride (1-16:1, 2-16:1, 3-18:1) + H2O -> H+ + oleate + diglyceride (1-16:1, 2-16:1)  (lipid particle)
   Genes: TGL4

4034. TAG lipase (1-16:1, 2-16:1, 3-18:1), lipid particle (r_3271_3)
   triglyceride (1-16:1, 2-16:1, 3-18:1) + H2O -> H+ + oleate + diglyceride (1-16:1, 2-16:1)  (lipid particle)
   Genes: TGL3

4035. TAG lipase (1-16:1, 2-16:1, 3-18:1), lipid particle (r_3271_4)
   triglyceride (1-16:1, 2-16:1, 3-18:1) + H2O -> H+ + oleate + diglyceride (1-16:1, 2-16:1)  (lipid particle)
   Genes: TGL5

4036. diacylglycerol acyltransferase (1-16:1, 2-18:1, 3-18:1), lipid particle (r_2427)
   oleoyl-CoA + diglyceride (1-16:1, 2-18:1) -> coenzyme A + triglyceride (1-16:1, 2-18:1, 3-18:1)  (lipid particle)
   Genes: DGA1

4037. TAG lipase (1-16:1, 2-18:1, 3-18:1), lipid particle (r_3287_1)
   triglyceride (1-16:1, 2-18:1, 3-18:1) + H2O -> H+ + oleate + diglyceride (1-16:1, 2-18:1)  (lipid particle)
   Genes: LDH1

4038. diacylglycerol acyltransferase (1-16:1, 2-18:1, 3-16:0), lipid particle (r_2403)
   palmitoyl-CoA + diglyceride (1-16:1, 2-18:1) -> coenzyme A + triglyceride (1-16:1, 2-18:1, 3-16:0)  (lipid particle)
   Genes: DGA1

4039. TAG lipase (1-16:1, 2-18:1, 3-16:0), lipid particle (r_3284_1)
   triglyceride (1-16:1, 2-18:1, 3-16:0) + H2O -> H+ + palmitate + diglyceride (1-16:1, 2-18:1)  (lipid particle)
   Genes: LDH1

4040. diacylglycerol acyltransferase (1-16:1, 2-18:1, 3-16:1), lipid particle (r_2411)
   palmitoleoyl-CoA(4-) + diglyceride (1-16:1, 2-18:1) -> coenzyme A + triglyceride (1-16:1, 2-18:1, 3-16:1)  (lipid particle)
   Genes: DGA1